Cardiolipin Biosynthesis CL(i-14:0/i-14:0/22:0/a-25:0) (PW402204)

Organism: Homo sapiens
Category: Metabolic

Description:
Cardiolipin (CL) is an important component of the inner mitochondrial membrane where it constitutes about 20% of the total lipid composition. It is essential for the optimal function of numerous enzymes that are involved in mitochondrial energy metabolism (Wikipedia). Cardiolipin biosynthesis occurs mainly in the mitochondria, but there also exists an alternative synthesis route for CDP-diacylglycerol that takes place in the endoplasmic reticulum. This second route may supplement this pathway. All membrane-localized enzymes are coloured dark green in the image. First, dihydroxyacetone phosphate (or glycerone phosphate) from glycolysis is used by the cytosolic enzyme glycerol-3-phosphate dehydrogenase [NAD(+)] to synthesize sn-glycerol 3-phosphate. Second, the mitochondrial outer membrane enzyme glycerol-3-phosphate acyltransferase esterifies an acyl-group to the sn-1 position of sn-glycerol 3-phosphate to form 1-acyl-sn-glycerol 3-phosphate (lysophosphatidic acid or LPA). Third, the enzyme 1-acyl-sn-glycerol-3-phosphate acyltransferase converts LPA into phosphatidic acid (PA or 1,2-diacyl-sn-glycerol 3-phosphate) by esterifying an acyl-group to the sn-2 position of the glycerol backbone. PA is then transferred to the inner mitochondrial membrane to continue cardiolipin synthesis. Fourth, magnesium-dependent phosphatidate cytidylyltransferase catalyzes the conversion of PA into CDP-diacylglycerol. Fifth, CDP-diacylglycerol--glycerol-3-phosphate 3-phosphatidyltransferase synthesizes phosphatidylglycerophosphate (PGP). Sixth, phosphatidylglycerophosphatase and protein-tyrosine phosphatase dephosphorylates PGP to form phosphatidylglycerol (PG). Last, cardiolipin synthase catalyzes the synthesis of cardiolipin by transferring a phosphatidyl group from a second CDP-diacylglycerol to PG. It requires a divalent metal cation cofactor.

Reactions among these elements:
1. Dihydroxyacetone phosphate + NADH => Glycerol 3-phosphate + NAD; catalysed by Glycerol-3-phosphate dehydrogenase [NAD(+)], cytoplasmic (GPD1)
2. Isotetradecanoyl-CoA + Glycerol 3-phosphate => Coenzyme A + LysoPA(i-14:0/0:0); catalysed by Glycerol-3-phosphate acyltransferase (GPAM)
3. LysoPA(i-14:0/0:0) + Isotetradecanoyl-CoA => PA(i-14:0/i-14:0) + Coenzyme A; catalysed by 1-Acyl-sn-glycerol-3-phosphate acyltransferase epsilon (AGPAT5)
4. Cytidine triphosphate + PA(i-14:0/i-14:0) => Pyrophosphate + CDP-DG(i-14:0/i-14:0); catalysed by Phosphatidate cytidylyltransferase 2 (CDS2)
5. CDP-DG(i-14:0/i-14:0) + Glycerol 3-phosphate => PGP(i-14:0/i-14:0) + Cytidine monophosphate; catalysed by CDP-diacylglycerol--glycerol-3-phosphate 3-phosphatidyltransferase, mitochondrial (PGS1)

Proteins:
Glycerol-3-phosphate dehydrogenase [NAD(+)], cytoplasmic (GPD1, P21695); 1-Acyl-sn-glycerol-3-phosphate acyltransferase epsilon (AGPAT5, Q9NUQ2); Phosphatidate cytidylyltransferase 2 (CDS2, O95674); CDP-diacylglycerol--glycerol-3-phosphate 3-phosphatidyltransferase, mitochondrial (PGS1, Q32NB8); Phosphatidylglycerophosphatase and protein-tyrosine phosphatase 1 (PTPMT1, Q8WUK0); Cardiolipin synthase (CRLS1, Q9UJA2); Glycerol-3-phosphate acyltransferase

Genes in the diagram:
GPAM

Metabolites:
CDP-DG(i-14:0/i-14:0); Coenzyme A; Cytidine monophosphate; Cytidine triphosphate; Dihydroxyacetone phosphate; Glycerol 3-phosphate; Hydrogen Ion; Isotetradecanoyl-CoA; LysoPA(i-14:0/0:0); NAD; NADH; PA(i-14:0/i-14:0); PG(16:0/16:0); PGP(i-14:0/i-14:0); Phosphate; Pyrophosphate; Water

References:
PMID 16678169, PMID 21173190, PMID 22409430, PMID 16460752